Path2Models BMID000000142285: Naphthalene degradation
Organism: Sinorhizobium fredii USDA 257
2 reactions and 4 genes.
The model assigns no subsystems; reactions are grouped by the KEGG pathway of their KEGG reaction, so a group may be only a fragment of its pathway. Arrows are two-way because the pipeline did not curate directions.

1. 1-hydroxymethylnaphthalene:NAD+ oxidoreductase, EC 1.1.1.1
   H(+) + NADH(2-) + 1-naphthaldehyde <=> (1-naphthyl)methanol + NAD(+)  (intracellular)
   Genes: USDA257_c26150 or USDA257_c30920 or USDA257_c38320 or USDA257_c54280

2. (2-naphthyl)methanol:NAD+ oxidoreductase, EC 1.1.1.1, 1.1.1.90
   H(+) + NADH(2-) + 2-naphthaldehyde <=> (2-naphthyl)methanol + NAD(+)  (intracellular)
   Genes: USDA257_c26150 or USDA257_c30920 or USDA257_c38320 or USDA257_c54280